AGORA2 Helicobacter pylori CPY1662: Unassigned
Organism: Helicobacter pylori CPY1662
4 reactions and 3 genes.
Reactions are grouped by the subsystem they have in other AGORA2 strains.

reaction | equation | compartment | EC | gene rule | PMID
r0318i: Propanoate:CoA ligase (AMP-forming) irreversible | ATP + proton + Propionate -> Propinol adenylate + Diphosphate | cytoplasm | - | HPCPY1662_RS04365 or WP_001919344.1 | -
r0220: Propinol Adenylate:Coa Ligase (AMP-Forming) Ec:6.2.1.17 Ec:6.2.1.1 | Propinol adenylate + Coenzyme A <-> AMP + proton + Propanoyl-CoA | cytoplasm | 6.2.1.17 | WP_001919344.1 or HPCPY1662_RS04365 | -
r0422: Isocitrate:NADP+ Oxidoreductase (Decarboxylating) Ec:1.1.1.42 | Isocitrate + Nicotinamide adenine dinucleotide phosphate <-> oxalatosuccinate(3-) + proton + Nicotinamide adenine dinucleotide phosphate - reduced | cytoplasm | 1.1.1.42 | HPCPY1662_RS02450 | -
r0082: Oxalosuccinate:NADP+ Oxidoreductase (Decarboxylating) Ec:1.1.1.42 | oxalatosuccinate(3-) + proton -> 2-Oxoglutarate + Carbon dioxide | cytoplasm | 1.1.1.42 | HPCPY1662_RS02450 | -

Genes: HPCPY1662_RS02450, WP_001919344.1, HPCPY1662_RS04365